tRNA charging in an organism or community that the file does not name
Subsystem of E. coli iJR904 (bioasp/meneco-pp), a genome-scale metabolic model of an organism or community that the file does not name. It holds 14 reactions.
The model file names no subsystems; reactions are grouped by the subsystem or pathway that their identifiers have in BiGG, VMH, KEGG or MetaCyc, so a group may be only a fragment of its pathway.

1. Alanyl-tRNA synthetase, EC 6.1.1.7
   ala-L + ATP C10H12N5O13P3 + TRNA(Ala) => Diphosphate + AMP C10H12N5O7P + L-Alanyl-tRNA(Ala)  (cytosol)

2. Asparaginyl-tRNA synthetase, EC 6.1.1.22
   asn-L + ATP C10H12N5O13P3 + TRNA Asn C10H17O10PR2 => L-Asparaginyl-tRNA(Asn) + Diphosphate + AMP C10H12N5O7P  (cytosol)

3. Glutaminyl-tRNA synthetase, EC 6.1.1.18
   ATP C10H12N5O13P3 + gln-L + TRNA(Gln) => L-Glutaminyl-tRNA(Gln) + Diphosphate + AMP C10H12N5O7P  (cytosol)

4. Glycyl-tRNA synthetase, EC 6.1.1.14
   ATP C10H12N5O13P3 + Glycine + TRNA(Gly) => Glycyl-tRNA(Gly) + Diphosphate + AMP C10H12N5O7P  (cytosol)

5. Histidyl-tRNA synthetase, EC 6.1.1.21
   ATP C10H12N5O13P3 + his-L + TRNA(His) => L-Histidyl-tRNA(His) + Diphosphate + AMP C10H12N5O7P  (cytosol)

6. Isoleucyl-tRNA synthetase, EC 6.1.1.5
   ATP C10H12N5O13P3 + ile-L + TRNA(Ile) => Diphosphate + AMP C10H12N5O7P + L-Isoleucyl-tRNA(Ile)  (cytosol)

7. Leucyl-tRNA synthetase, EC 6.1.1.4
   ATP C10H12N5O13P3 + leu-L + TRNA(Leu) => Diphosphate + L-Leucyl-tRNA(Leu) + AMP C10H12N5O7P  (cytosol)

8. Lysyl-tRNA synthetase, EC 6.1.1.6
   ATP C10H12N5O13P3 + lys-L + TRNA(Lys) => L-Lysine-tRNA (Lys) + Diphosphate + AMP C10H12N5O7P  (cytosol)

9. Methionyl-tRNA synthetase, EC 6.1.1.10
   ATP C10H12N5O13P3 + met-L + TRNA(Met) => L-Methionyl-tRNA (Met) + Diphosphate + AMP C10H12N5O7P  (cytosol)

10. Methionyl-tRNA formyltransferase, EC 2.1.2.9
   10-Formyltetrahydrofolate + L-Methionyl-tRNA (Met) => H+ + N-Formylmethionyl-tRNA + 5,6,7,8-Tetrahydrofolate  (cytosol)

11. Prolyl-tRNA synthetase, EC 6.1.1.15
   ATP C10H12N5O13P3 + pro-L + TRNA(Pro) => L-Prolyl-tRNA(Pro) + Diphosphate + AMP C10H12N5O7P  (cytosol)

12. Seryl-tRNA synthetase, EC 6.1.1.11
   ATP C10H12N5O13P3 + ser-L + TRNA(Ser) => L-Seryl-tRNA(Ser) + Diphosphate + AMP C10H12N5O7P  (cytosol)

13. Threonyl-tRNA synthetase, EC 6.1.1.3
   ATP C10H12N5O13P3 + thr-L + TRNA(Thr) => L-Threonyl-tRNA(Thr) + Diphosphate + AMP C10H12N5O7P  (cytosol)

14. Valyl-tRNA synthetase, EC 6.1.1.9
   ATP C10H12N5O13P3 + TRNA(Val) + val-L => L-Valyl-tRNA(Val) + Diphosphate + AMP C10H12N5O7P  (cytosol)